NGalacModel (HelgeMonsson/MasterThesis): Pentose phosphate pathway
Organism: Escherichia coli str. K-12 substr. MG1655
12 reactions and 14 genes.
The model file names no subsystems; reactions are grouped by the subsystem or pathway that their identifiers have in BiGG, VMH, KEGG or MetaCyc, so a group may be only a fragment of its pathway.

reaction | equation | compartment | EC | gene rule | PMID
Glucose 6-phosphate dehydrogenase | D-Glucose 6-phosphate + NADP+ <=> 6-phospho-D-glucono-1,5-lactone + H+ + NADPH | cytosol | 1.1.1.363, 1.1.1.49 | zwf | -
6-phosphogluconolactonase | 6-phospho-D-glucono-1,5-lactone + H2O => 6-Phospho-D-gluconate + H+ | cytosol | 3.1.1.31 | pgl | -
6-phosphogluconate dehydratase | 6-Phospho-D-gluconate => 2-Dehydro-3-deoxy-D-gluconate 6-phosphate + H2O | cytosol | 4.2.1.12 | edd | -
2-dehydro-3-deoxy-phosphogluconate aldolase | 2-Dehydro-3-deoxy-D-gluconate 6-phosphate => Glyceraldehyde 3-phosphate + Pyruvate | cytosol | 4.1.2.14, 4.1.2.55 | eda | -
Transaldolase | Glyceraldehyde 3-phosphate + Sedoheptulose 7-phosphate <=> D-Erythrose 4-phosphate + D-Fructose 6-phosphate | cytosol | 2.2.1.2 | talB or talA | -
Sedoheptulose 1,7-bisphosphate D-glyceraldehyde-3-phosphate-lyase | Sedoheptulose 1,7-bisphosphate <=> Dihydroxyacetone phosphate + D-Erythrose 4-phosphate | cytosol | 4.1.2, 4.1.2.13 | fbaA | -
Transketolase | D-Erythrose 4-phosphate + D-Xylulose 5-phosphate <=> D-Fructose 6-phosphate + Glyceraldehyde 3-phosphate | cytosol | 2.2.1.1 | tktA or tktB | -
Transketolase | Alpha-D-Ribose 5-phosphate + D-Xylulose 5-phosphate <=> Glyceraldehyde 3-phosphate + Sedoheptulose 7-phosphate | cytosol | 2.2.1.1 | tktA or tktB | -
Phosphofructokinase (s7p) | ATP + Sedoheptulose 7-phosphate => ADP + H+ + Sedoheptulose 1,7-bisphosphate | cytosol | 2.7.1, 2.7.1.11 | pfkA | -
Phosphogluconate dehydrogenase | 6-Phospho-D-gluconate + NADP+ => CO2 + NADPH + D-Ribulose 5-phosphate | cytosol | 1.1.1.351, 1.1.1.44 | gnd | -
Ribulose 5-phosphate 3-epimerase | D-Ribulose 5-phosphate <=> D-Xylulose 5-phosphate | cytosol | 5.1.3.1 | rpe | -
Ribose-5-phosphate isomerase | Alpha-D-Ribose 5-phosphate <=> D-Ribulose 5-phosphate | cytosol | 5.3.1.6 | rpiA or rpiB | -

Genes: eda, edd, fbaA, zwf, gnd, pfkA, pgl, rpe, rpiA, rpiB, talB, talA, tktA, tktB